One subsystem of PR_LR_Cellulose (itsamit/BovineGut), a genome-scale metabolic model of an organism or community that the file does not name: 154 reactions and 86 genes.
The model file names no subsystems; reactions are grouped by the subsystem or pathway that their identifiers have in BiGG, VMH, KEGG or MetaCyc, so a group may be only a fragment of its pathway.

1. L-methionine R-oxide transport via ABC system
   L-methionine R-oxide [extracellular space] + H2O [c0lr] + ATP [c0lr] -> L-methionine R-oxide [c0lr] + ADP [c0lr] + Phosphate [c0lr] + H+ [c0lr]
   Genes: (fig|6666666.1104740.peg.697 or fig|6666666.1104740.peg.436) and (fig|6666666.1104740.peg.434 or fig|6666666.1104740.peg.698) and unknown gene

2. Lead (Pb+2) ABC transporter
   Pb [c0lr] + H2O [c0lr] + ATP [c0lr] -> Pb [extracellular space] + ADP [c0lr] + Phosphate [c0lr] + H+ [c0lr]
   Genes: fig|6666666.1104740.peg.342 or fig|6666666.1104740.peg.1180 or fig|6666666.1104740.peg.1206 or fig|6666666.1104740.peg.1382

3. glycine transport in/out via proton symport, EC 2.A.3.1.-
   Glycine [extracellular space] + H+ [extracellular space] <-> Glycine [c0lr] + H+ [c0lr]
   Genes: fig|6666666.1104740.peg.1874 or fig|6666666.1104740.peg.1008 or fig|6666666.1104740.peg.1492 or fig|6666666.1104740.peg.912 or fig|6666666.1104740.peg.1875

4. salicin transport via PEP:Pyr PTS
   Salicin [extracellular space] + Phosphoenolpyruvate [c0lr] <-> Salicin-6P [c0lr] + Pyruvate [c0lr]
   Genes: unknown genes and (fig|6666666.1104740.peg.1959) and unknown genes

5. D-glucosamine transport via PEP:Pyr PTS
   GLUM [extracellular space] + Phosphoenolpyruvate [c0lr] <-> D-Glucosamine phosphate [c0lr] + Pyruvate [c0lr]
   Genes: (fig|6666666.1104740.peg.1959) and unknown gene

6. D-fructose transport via PEP:Pyr PTS
   D-Fructose [extracellular space] + Phosphoenolpyruvate [c0lr] <-> D-fructose-1-phosphate [c0lr] + Pyruvate [c0lr]
   Genes: (fig|6666666.1104740.peg.1694) and (fig|6666666.1104740.peg.1959) and (fig|6666666.1104740.peg.1694) and (fig|6666666.1104740.peg.1694) and unknown gene

7. mannitol transport via PEP:Pyr PTS
   D-Mannitol [extracellular space] + Phosphoenolpyruvate [c0lr] <-> D-mannitol-1-phosphate [c0lr] + Pyruvate [c0lr]
   Genes: unknown genes and (fig|6666666.1104740.peg.1959) and unknown genes

8. maltose transport via PEP:Pyr PTS
   Maltose [extracellular space] + Phosphoenolpyruvate [c0lr] <-> maltose-6-phosphate [c0lr] + Pyruvate [c0lr]
   Genes: (fig|6666666.1104740.peg.1959) and unknown gene and (fig|6666666.1104740.peg.174) and (fig|6666666.1104740.peg.174)

9. sucrose transport via PEP:Pyr PTS
   Sucrose [extracellular space] + Phosphoenolpyruvate [c0lr] <-> 6-Phosphosucrose [c0lr] + Pyruvate [c0lr]
   Genes: (fig|6666666.1104740.peg.170) and (fig|6666666.1104740.peg.1959) and (fig|6666666.1104740.peg.170) and unknown gene

10. Galactitol transport via PEP:Pyr PTS
   Dulcose [extracellular space] + Phosphoenolpyruvate [c0lr] <-> Galactitol 1-phosphate [c0lr] + Pyruvate [c0lr]
   Genes: unknown genes and (fig|6666666.1104740.peg.1959) and unknown gene

11. N-Acetyl-D-glucosamine transport via PEP:Pyr PTS
   N-Acetyl-D-glucosamine [extracellular space] + Phosphoenolpyruvate [c0lr] <-> Pyruvate [c0lr] + N-Acetyl-D-glucosamine 6-phosphate [c0lr]
   Genes: unknown gene and (fig|6666666.1104740.peg.1959) and unknown genes

12. arbutin transport via PEP:Pyr PTS
   Ursin [extracellular space] + Phosphoenolpyruvate [c0lr] <-> Arbutin-6P [c0lr] + Pyruvate [c0lr]
   Genes: unknown genes and (fig|6666666.1104740.peg.1959) and unknown genes

13. D-sorbitol transport via PEP:Pyr PTS
   Sorbitol [extracellular space] + Phosphoenolpyruvate [c0lr] <-> Sorbitol 6-phosphate [c0lr] + Pyruvate [c0lr]
   Genes: unknown genes and (fig|6666666.1104740.peg.1959) and unknown gene and (fig|6666666.1104740.peg.1862)

14. D-mannose transport via PEP:Pyr PTS
   D-Mannose [extracellular space] + Phosphoenolpyruvate [c0lr] <-> D-mannose-6-phosphate [c0lr] + Pyruvate [c0lr]
   Genes: fig|6666666.1104740.peg.1757 or (unknown gene and (fig|6666666.1104740.peg.1959) and (fig|6666666.1104740.peg.1756) and (fig|6666666.1104740.peg.1755 or fig|6666666.1104740.peg.1753 or fig|6666666.1104740.peg.1754) and (fig|6666666.1104740.peg.1755 or fig|6666666.1104740.peg.1754))

15. trehalose transport via PEP:Pyr PTS
   TRHL [extracellular space] + Phosphoenolpyruvate [c0lr] <-> Trehalose 6-phosphate [c0lr] + Pyruvate [c0lr]
   Genes: unknown genes and (fig|6666666.1104740.peg.1959) and unknown gene

16. Cadmium translocating P type ATPase, EC 3.6.3.3, 3.6.3.46, 3.A.3.-.-
   Cd2+ [c0lr] + H2O [c0lr] + ATP [c0lr] -> Cd2+ [extracellular space] + ADP [c0lr] + Phosphate [c0lr] + H+ [c0lr]
   Genes: fig|6666666.1104740.peg.1180 or fig|6666666.1104740.peg.342 or fig|6666666.1104740.peg.1382 or fig|6666666.1104740.peg.1206

17. Cadmium translocating P type ATPase, EC 3.6.3.3, 3.6.3.46, 3.A.3.-.-
   Cd2+ [c0pr] + H2O [c0pr] + ATP [c0pr] <-> ADP [c0pr] + Phosphate [c0pr] + H+ [c0pr] + Cd2+ [extracellular space]
   Genes: fig|6666666.670881.peg.260 or fig|6666666.670881.peg.670

18. ATP phosphohydrolase glycerol 3 phosphate importing, EC 3.6.3.20, 7.6.2.j
   Glycerol-3-phosphate [extracellular space] + H2O [c0lr] + ATP [c0lr] -> ADP [c0lr] + Phosphate [c0lr] + H+ [c0lr] + Glycerol-3-phosphate [c0lr]
   Genes: fig|6666666.1104740.peg.428 or fig|6666666.1104740.peg.429

19. H2Ot5
   H2O [c0lr] <-> H2O [extracellular space]
   Genes: unknown gene

20. Ammonia transport via diffusion
   NH3 [extracellular space] <-> NH3 [c0lr]
   Genes: fig|6666666.1104740.peg.1935

21. arginine/ornithine antiporter
   L-Arginine [extracellular space] + Ornithine [c0lr] <-> Ornithine [extracellular space] + L-Arginine [c0lr]
   Genes: fig|6666666.1104740.peg.1427 or fig|6666666.1104740.peg.1428

22. phosphate transporting ATPase, EC 3.6.3.27, 3.A.1.7.-, 7.3.2.1
   Phosphate [extracellular space] + H2O [c0lr] + ATP [c0lr] -> ADP [c0lr] + 2 Phosphate [c0lr] + H+ [c0lr]
   Genes: unknown gene and (fig|6666666.1104740.peg.1887) and unknown genes Closed in the default model.

23. nonpolar amino acid transporting ATPase, EC 3.6.3.22
   L-Methionine [extracellular space] + H2O [c0lr] + ATP [c0lr] -> L-Methionine [c0lr] + ADP [c0lr] + Phosphate [c0lr] + H+ [c0lr]
   Genes: (fig|6666666.1104740.peg.698 or fig|6666666.1104740.peg.434) and unknown gene and (fig|6666666.1104740.peg.697 or fig|6666666.1104740.peg.436)

24. zinc transport via ABC system, EC 3.A.1.15.-, 7.2.2.s
   Zn2+ [extracellular space] + H2O [c0lr] + ATP [c0lr] -> Zn2+ [c0lr] + ADP [c0lr] + Phosphate [c0lr] + H+ [c0lr]
   Genes: unknown genes and (fig|6666666.1104740.peg.147)

25. D serine transport via proton symport, EC 2.A.3.1.-
   D-Serine [extracellular space] + H+ [extracellular space] <-> D-Serine [c0lr] + H+ [c0lr]
   Genes: fig|6666666.1104740.peg.1492 or fig|6666666.1104740.peg.912 or fig|6666666.1104740.peg.1008 or fig|6666666.1104740.peg.1875 or fig|6666666.1104740.peg.1874

26. SERt2, EC 2.A.42.-.-
   L-Serine [extracellular space] + H+ [extracellular space] <-> L-Serine [c0lr] + H+ [c0lr]
   Genes: fig|6666666.1104740.peg.1874 or fig|6666666.1104740.peg.1492 or fig|6666666.1104740.peg.1008 or fig|6666666.1104740.peg.912 or fig|6666666.1104740.peg.1875

27. D methionine transport via ABC system, EC 7.4.2.j
   D-Methionine [extracellular space] + H2O [c0lr] + ATP [c0lr] -> D-Methionine [c0lr] + ADP [c0lr] + Phosphate [c0lr] + H+ [c0lr]
   Genes: unknown gene and (fig|6666666.1104740.peg.434 or fig|6666666.1104740.peg.698) and (fig|6666666.1104740.peg.436 or fig|6666666.1104740.peg.697)

28. Xanthine ion-coupled transport, EC 2.A.40.-.-
   XAN [extracellular space] + H+ [extracellular space] <-> H+ [c0lr] + XAN [c0lr]
   Genes: fig|6666666.1104740.peg.1191

29. allantoin transport in via proton symport
   Allantoin [extracellular space] + H+ [extracellular space] <-> Allantoin [c0lr] + H+ [c0lr]
   Genes: fig|6666666.1104740.peg.568

30. riboflavin transport in via proton symport
   Riboflavin [extracellular space] + H+ [extracellular space] <-> H+ [c0lr] + Riboflavin [c0lr]
   Genes: fig|6666666.1104740.peg.866

31. D alanine transport via proton symport, EC 2.A.3.1.-
   D-Alanine [extracellular space] + H+ [extracellular space] <-> H+ [c0lr] + D-Alanine [c0lr]
   Genes: fig|6666666.1104740.peg.1875 or fig|6666666.1104740.peg.1008 or fig|6666666.1104740.peg.1492 or fig|6666666.1104740.peg.912 or fig|6666666.1104740.peg.1874 or (unknown gene and (fig|6666666.1104740.peg.1875 or fig|6666666.1104740.peg.1008 or fig|6666666.1104740.peg.1492 or fig|6666666.1104740.peg.912 or fig|6666666.1104740.peg.1874))

32. cytosine transport in via proton symport
   Cytosine [extracellular space] + H+ [extracellular space] <-> H+ [c0lr] + Cytosine [c0lr]
   Genes: fig|6666666.1104740.peg.568

33. Thiamine transporter
   Thiamin [extracellular space] + H+ [extracellular space] <-> Thiamin [c0lr] + H+ [c0lr]
   Genes: fig|6666666.1104740.peg.568

34. ATP phosphohydrolase ferric ion transporting, EC 3.6.3.30, 7.2.2.e
   fe3 [extracellular space] + H2O [c0lr] + ATP [c0lr] -> fe3 [c0lr] + ADP [c0lr] + Phosphate [c0lr] + H+ [c0lr]
   Genes: unknown gene

35. Proton sodium antiport
   Na+ [extracellular space] + H+ [c0lr] <-> Na+ [c0lr] + H+ [extracellular space]
   Genes: fig|6666666.1104740.peg.97

36. manganese transport in via proton symport, EC 2.A.55.-.-
   Mn2+ [extracellular space] + H+ [extracellular space] -> Mn2+ [c0lr] + H+ [c0lr]
   Genes: fig|6666666.1104740.peg.865

37. cobalt transport in/out via permease (no H+)
   Co2+ [c0lr] <-> Co2+ [extracellular space]
   Genes: fig|6666666.1104740.peg.1951

38. cobalt transport in/out via permease (no H+)
   Co2+ [extracellular space] <-> Co2+ [c0pr]
   Genes: unknown gene

39. L-methionine S-oxide transport via ABC system
   L-Methionine S-oxide [extracellular space] + H2O [c0lr] + ATP [c0lr] -> L-Methionine S-oxide [c0lr] + ADP [c0lr] + Phosphate [c0lr] + H+ [c0lr]
   Genes: (fig|6666666.1104740.peg.697 or fig|6666666.1104740.peg.436) and (fig|6666666.1104740.peg.698 or fig|6666666.1104740.peg.434) and unknown gene

40. Mercury (Hg+2) ABC transporter
   Hg2+ [c0lr] + H2O [c0lr] + ATP [c0lr] -> Hg2+ [extracellular space] + ADP [c0lr] + Phosphate [c0lr] + H+ [c0lr]
   Genes: fig|6666666.1104740.peg.1206 or fig|6666666.1104740.peg.1382 or fig|6666666.1104740.peg.342 or fig|6666666.1104740.peg.1180

41. Mercury (Hg+2) ABC transporter
   Hg2+ [c0pr] + H2O [c0pr] + ATP [c0pr] <-> ADP [c0pr] + Phosphate [c0pr] + H+ [c0pr] + Hg2+ [extracellular space]
   Genes: fig|6666666.670881.peg.670 or fig|6666666.670881.peg.260

42. D glucose transport via PEP Pyr PTS
   D-Glucose [extracellular space] + Phosphoenolpyruvate [c0lr] -> Pyruvate [c0lr] + D-glucose-6-phosphate [c0lr]
   Genes: unknown genes and (fig|6666666.1104740.peg.1959) and unknown gene) or ((fig|6666666.1104740.peg.174) and (fig|6666666.1104740.peg.174)) Closed in the default model.

43. Hypoxanthine ion-coupled transport
   HYXN [extracellular space] + H+ [extracellular space] <-> H+ [c0lr] + HYXN [c0lr]
   Genes: fig|6666666.1104740.peg.561

44. Biotin ABC transporter
   BIOT [extracellular space] + H2O [c0lr] + ATP [c0lr] -> BIOT [c0lr] + ADP [c0lr] + Phosphate [c0lr] + H+ [c0lr]
   Genes: fig|6666666.1104740.peg.69

45. O2 transport via diffusion
   O2 [extracellular space] <-> O2 [c0lr]
   Genes: unknown gene

46. Uracil permease, EC 2.A.40.-.-
   Uracil [extracellular space] + H+ [extracellular space] <-> H+ [c0lr] + Uracil [c0lr]
   Genes: fig|6666666.1104740.peg.568

47. Potassium uptake, EC 1.A.1.-.-
   K+ [extracellular space] <-> K+ [c0lr]
   Genes: fig|6666666.1104740.peg.932

48. thiamine transport via ABC system, EC 7.6.2.p
   H2O [c0lr] + ATP [c0lr] + Thiamin [extracellular space] -> ADP [c0lr] + Phosphate [c0lr] + H+ [c0lr] + Thiamin [c0lr]
   Genes: (fig|6666666.1104740.peg.1799) and (fig|6666666.1104740.peg.1800) and unknown gene

49. cellobiose transport via PEP:Pyr PTS
   CELB [extracellular space] + Phosphoenolpyruvate [c0lr] -> Pyruvate [c0lr] + cellobiose 6-phoshate [c0lr]
   Genes: ((fig|6666666.1104740.peg.404 or fig|6666666.1104740.peg.374) and (fig|6666666.1104740.peg.372 or fig|6666666.1104740.peg.1521)) or fig|6666666.1104740.peg.403 or fig|6666666.1104740.peg.373 Closed in the default model.

50. CO2 transporter via diffusion
   CO2 [extracellular space] <-> CO2 [c0lr]
   Genes: unknown gene

51. oligopeptide transporting ATPase, EC 3.6.3.23, 3.A.1.5.-
   Cys-Gly [extracellular space] + H2O [c0lr] + ATP [c0lr] -> Phosphate [c0lr] + Cys-Gly [c0lr] + H+ [c0lr] + ADP [c0lr]
   Genes: unknown gene

52. folate transport via proton simport
   Folate [extracellular space] + H+ [extracellular space] -> H+ [c0lr] + Folate [c0lr]
   Genes: unknown gene

53. Gly-Leu ABC transporters, EC 3.A.1.5.-
   Gly-Leu [extracellular space] + ATP [c0lr] + H2O [c0lr] -> Gly-Leu [c0lr] + Phosphate [c0lr] + H+ [c0lr] + ADP [c0lr]
   Genes: unknown gene

54. CoA transporter
   CoA [extracellular space] -> CoA [c0lr]
   Genes: unknown gene

55. oxidized glutathione irreversible uniport
   Oxidized glutathione [extracellular space] -> Oxidized glutathione [c0lr]
   Genes: unknown gene

56. Heme transport via ABC system
   Heme [extracellular space] + ATP [c0lr] + H2O [c0lr] -> Heme [c0lr] + ADP [c0lr] + H+ [c0lr] + Phosphate [c0lr]
   Genes: unknown gene Closed in the default model.

57. L-valine transport in via proton symport
   L-Valine [extracellular space] + H+ [extracellular space] -> L-Valine [c0lr] + H+ [c0lr]
   Genes: unknown gene

58. calcium transport in/out via proton antiporter, EC 2.A.19.-.-
   Ca2+ [extracellular space] -> Ca2+ [c0lr]
   Genes: unknown gene

59. Branched chain amino acid:H+ symporter (Isoleucine)
   L-Isoleucine [extracellular space] + H+ [extracellular space] -> H+ [c0lr] + L-Isoleucine [c0lr]
   Genes: unknown gene

60. L-tryptophan transport in via proton symport, EC 2.A.3.1.-
   L-Tryptophan [extracellular space] + H+ [extracellular space] -> L-Tryptophan [c0lr] + H+ [c0lr]
   Genes: unknown gene

61. Menaquinone transport
   Menaquinone 7 [extracellular space] -> Menaquinone 7 [c0lr]
   Genes: unknown gene

62. sulfate transport in via proton symport, EC 2.A.53.-.-
   Sulfate [extracellular space] + H+ [extracellular space] -> Sulfate [c0lr] + H+ [c0lr]
   Genes: unknown gene

63. Gly-Phe ABC transporters, EC 3.A.1.5.-
   Gly-Phe [extracellular space] + H2O [c0lr] + ATP [c0lr] -> ADP [c0lr] + H+ [c0lr] + Phosphate [c0lr] + Gly-Phe [c0lr]
   Genes: unknown gene

64. spermidine transport via ABC system, EC 3.6.3.31
   Spermidine [extracellular space] + H2O [c0lr] + ATP [c0lr] -> Spermidine [c0lr] + ADP [c0lr] + H+ [c0lr] + Phosphate [c0lr]
   Genes: unknown gene

65. TYRt6, EC 2.A.3.1.-
   L-Tyrosine [extracellular space] + H+ [extracellular space] -> H+ [c0lr] + L-Tyrosine [c0lr]
   Genes: unknown gene

66. NADH dehydrogenase (demethylmenaquinone-8 & 2.8 protons), EC 1.6.5.3
   NAD [c0lr] + 2.8 H+ [extracellular space] + 2-Demethylmenaquinol 8 [c0lr] -> 2-Demethylmenaquinone 8 [c0lr] + NADH [c0lr] + 3.8 H+ [c0lr]
   Genes: unknown gene

67. Octadecanoate transport via proton symport
   ocdca [extracellular space] + H+ [extracellular space] -> H+ [c0lr] + ocdca [c0lr]
   Genes: unknown gene

68. rxn Glucose TRANS 2
   D-Glucose [extracellular space] <-> D-Glucose [c0lr]

69. rxn H2S TRANS 2
   H2S [extracellular space] <-> H2S [c0lr]

70. rxn cpd00009 TRANS 2
   Phosphate [extracellular space] <-> Phosphate [c0lr]

71. rxn N2 TRANS 2
   N2 [extracellular space] <-> N2 [c0lr]

72. rxn CELB TRANS 2
   CELB [extracellular space] -> CELB [c0lr] Closed in the default model.

73. ADNt2r
   Adenosine [extracellular space] + H+ [extracellular space] <-> Adenosine [c0pr] + H+ [c0pr]
   Genes: fig|6666666.670881.peg.1127

74. Transport of dicarboxylates extracellular, EC 2.A.56.-.-
   Fumarate [extracellular space] + H+ [extracellular space] <-> Fumarate [c0pr] + H+ [c0pr]
   Genes: fig|6666666.670881.peg.1132

75. hydrogenase (ubiquinone-8: 2 protons), EC 1.18.99.1
   H2 [c0pr] + Ubiquinone-8 [c0pr] + 2 H+ [c0pr] -> Ubiquinol-8 [c0pr] + 2 H+ [extracellular space]
   Genes: unknown genes and fig|6666666.670881.peg.1330 and unknown genes

76. Transport of succinate extracellular, EC 2.A.56.-.-
   Succinate [extracellular space] + H+ [extracellular space] <-> Succinate [c0pr] + H+ [c0pr]
   Genes: fig|6666666.670881.peg.1132

77. Lead (Pb+2) ABC transporter
   Pb [c0pr] + H2O [c0pr] + ATP [c0pr] -> ADP [c0pr] + Phosphate [c0pr] + H+ [c0pr] + Pb [extracellular space]
   Genes: fig|6666666.670881.peg.670 or fig|6666666.670881.peg.260

78. deoxyuridine transport in via proton symport
   Deoxyuridine [extracellular space] + H+ [extracellular space] <-> Deoxyuridine [c0pr] + H+ [c0pr]
   Genes: fig|6666666.670881.peg.1127

79. Na plus Proline L symporter
   L-Proline [extracellular space] + Na+ [extracellular space] <-> L-Proline [c0pr] + Na+ [c0pr]
   Genes: fig|6666666.670881.peg.1333

80. INSt2r
   Inosine [extracellular space] + H+ [extracellular space] <-> H+ [c0pr] + Inosine [c0pr]
   Genes: fig|6666666.670881.peg.1127

81. H2Ot5
   H2O [c0pr] <-> H2O [extracellular space]
   Genes: unknown gene

82. Transport of cytidine extracellular
   Cytidine [extracellular space] + H+ [extracellular space] <-> Cytidine [c0pr] + H+ [c0pr]
   Genes: fig|6666666.670881.peg.1127

83. Transport of thymidine extracellular
   Thymidine [extracellular space] + H+ [extracellular space] <-> Thymidine [c0pr] + H+ [c0pr]
   Genes: fig|6666666.670881.peg.1127

84. chromate transport out via proton antiport, EC 2.A.51.-.-
   chromate [c0pr] + H+ [extracellular space] <-> chromate [extracellular space] + H+ [c0pr]
   Genes: fig|6666666.670881.peg.2784 or fig|6666666.670881.peg.2785

85. Ammonia transport via diffusion
   NH3 [extracellular space] <-> NH3 [c0pr]
   Genes: fig|6666666.670881.peg.2080

86. cytochrome oxidase bo3 (ubiquinol-8: 2.5 protons)
   0.5 O2 [c0pr] + 2.5 H+ [c0pr] + Ubiquinol-8 [c0pr] -> H2O [c0pr] + 2.5 H+ [extracellular space] + Ubiquinone-8 [c0pr]
   Genes: (fig|6666666.670881.peg.1330 and fig|6666666.670881.peg.1331) or unknown genes and fig|6666666.670881.peg.2549 and unknown gene)

87. Transport of deoxyadenosine extracellular
   Deoxyadenosine [extracellular space] + H+ [extracellular space] <-> Deoxyadenosine [c0pr] + H+ [c0pr]
   Genes: fig|6666666.670881.peg.1127 and unknown gene

88. Uridine permease
   Uridine [extracellular space] + H+ [extracellular space] <-> H+ [c0pr] + Uridine [c0pr]
   Genes: fig|6666666.670881.peg.1127

89. Transport of deoxycytidine extracellular
   Deoxycytidine [extracellular space] + H+ [extracellular space] <-> H+ [c0pr] + Deoxycytidine [c0pr]
   Genes: fig|6666666.670881.peg.1127

90. Galactitol transport via PEP:Pyr PTS
   Phosphoenolpyruvate [c0pr] + Dulcose [extracellular space] <-> Galactitol 1-phosphate [c0pr] + Pyruvate [c0pr]
   Genes: unknown genes and fig|6666666.670881.peg.1360 and unknown gene

91. D-xylose transport in via proton symport
   Xylose [extracellular space] + H+ [extracellular space] <-> H+ [c0pr] + Xylose [c0pr]
   Genes: fig|6666666.670881.peg.2719 or (unknown gene and fig|6666666.670881.peg.1709)

92. Aspartate-H+ symport
   L-Aspartate [extracellular space] + H+ [extracellular space] <-> L-Aspartate [c0pr] + H+ [c0pr]
   Genes: unknown gene and fig|6666666.670881.peg.1132

93. deoxyguanosine transport in via proton symport
   Deoxyguanosine [extracellular space] + H+ [extracellular space] <-> H+ [c0pr] + Deoxyguanosine [c0pr]
   Genes: fig|6666666.670881.peg.1127

94. D glucuronate transport via proton symport reversible, EC 2.A.1.14.-
   Glucuronate [extracellular space] + H+ [extracellular space] <-> Glucuronate [c0pr] + H+ [c0pr]
   Genes: fig|6666666.670881.peg.1358

95. NADH dehydrogenase (ubiquinone-8 & 3.5 protons), EC 1.6.5.3
   NADH [c0pr] + 4.5 H+ [c0pr] + Ubiquinone-8 [c0pr] <-> NAD [c0pr] + 3.5 H+ [extracellular space] + Ubiquinol-8 [c0pr]
   Genes: fig|6666666.670881.peg.1810 and fig|6666666.670881.peg.1804 and fig|6666666.670881.peg.1808 and fig|6666666.670881.peg.1809 and fig|6666666.670881.peg.1802 and fig|6666666.670881.peg.1811 and fig|6666666.670881.peg.1807 and fig|6666666.670881.peg.1806 and unknown gene and fig|6666666.670881.peg.1803 and unknown gene and fig|6666666.670881.peg.1809 and fig|6666666.670881.peg.1805 and unknown gene

96. L-asparagine transport in via proton symport
   L-Asparagine [extracellular space] + H+ [extracellular space] <-> H+ [c0pr] + L-Asparagine [c0pr]
   Genes: fig|6666666.670881.peg.1132

97. deoxyinosine transport in via proton symport
   Deoxyinosine [extracellular space] + H+ [extracellular space] <-> Deoxyinosine [c0pr] + H+ [c0pr]
   Genes: fig|6666666.670881.peg.1127

98. D galacturonate transport via proton symport reversible, EC 2.A.1.14.-
   D-Galacturonate [extracellular space] + H+ [extracellular space] <-> H+ [c0pr] + D-Galacturonate [c0pr]
   Genes: fig|6666666.670881.peg.1358

99. D-galactose transport in via proton symport
   Galactose [extracellular space] + H+ [extracellular space] <-> H+ [c0pr] + Galactose [c0pr]
   Genes: fig|6666666.670881.peg.2163

100. L-lactate reversible transport via proton symport
   L-Lactate [extracellular space] + H+ [extracellular space] <-> L-Lactate [c0pr] + H+ [c0pr]
   Genes: fig|6666666.670881.peg.1689

101. ATP phosphohydrolase ferric ion transporting, EC 3.6.3.30, 7.2.2.e
   H2O [c0pr] + ATP [c0pr] + fe3 [extracellular space] -> fe3 [c0pr] + ADP [c0pr] + Phosphate [c0pr] + H+ [c0pr]
   Genes: unknown gene Closed in the default model.

102. iron (III) transport via diffusion (extracellular to periplasm)
   fe3 [extracellular space] <-> fe3 [c0pr]

103. Proton sodium antiport
   H+ [c0pr] + Na+ [extracellular space] <-> H+ [extracellular space] + Na+ [c0pr]
   Genes: fig|6666666.670881.peg.48 or (fig|6666666.670881.peg.48 and unknown gene)

104. Guanosine ion-coupled transport
   Guanosine [extracellular space] + H+ [extracellular space] <-> H+ [c0pr] + Guanosine [c0pr]
   Genes: fig|6666666.670881.peg.1127

105. chlorideion transport out via diffusion
   Cl- [c0pr] <-> Cl- [extracellular space]
   Genes: fig|6666666.670881.peg.231

106. chlorideion transport out via diffusion
   Cl- [extracellular space] -> Cl- [c0lr]
   Genes: unknown gene

107. phosphate transport inout via three Na plus symporter, EC 2.A.58.-.-
   Phosphate [extracellular space] + 3 Na+ [extracellular space] <-> Phosphate [c0pr] + 3 Na+ [c0pr]
   Genes: fig|6666666.670881.peg.2604 or fig|6666666.670881.peg.1309

108. cytochrome oxidase bd (menaquinol-8: 2 protons)
   0.5 O2 [c0pr] + 2 H+ [c0pr] + Menaquinol 8 [c0pr] -> H2O [c0pr] + 2 H+ [extracellular space] + Menaquinone 8 [c0pr]
   Genes: fig|6666666.670881.peg.1330 or fig|6666666.670881.peg.1331 or fig|6666666.670881.peg.2549

109. Hypoxanthine ion-coupled transport
   H+ [extracellular space] + HYXN [extracellular space] <-> H+ [c0pr] + HYXN [c0pr]
   Genes: fig|6666666.670881.peg.885 or fig|6666666.670881.peg.2484

110. sulfate transport in via proton symport, EC 2.A.53.-.-
   Sulfate [extracellular space] + H+ [extracellular space] <-> Sulfate [c0pr] + H+ [c0pr]
   Genes: fig|6666666.670881.peg.2517 or fig|6666666.670881.peg.1744

111. O2 transport via diffusion
   O2 [extracellular space] <-> O2 [c0pr]
   Genes: unknown gene

112. Uracil permease, EC 2.A.40.-.-
   H+ [extracellular space] + Uracil [extracellular space] <-> H+ [c0pr] + Uracil [c0pr]
   Genes: fig|6666666.670881.peg.716

113. Potassium uptake, EC 1.A.1.-.-
   K+ [extracellular space] <-> K+ [c0pr]
   Genes: fig|6666666.670881.peg.1714

114. Maltose permease MAL31, EC 2.A.56.-.-
   L-Malate [extracellular space] + H+ [extracellular space] <-> H+ [c0pr] + L-Malate [c0pr]
   Genes: fig|6666666.670881.peg.1132

115. L lysine transport out via proton antiport reversible
   L-Lysine [c0pr] + H+ [extracellular space] <-> L-Lysine [extracellular space] + H+ [c0pr]
   Genes: fig|6666666.670881.peg.237

116. L-lysine reversible transport via proton symport
   L-Lysine [extracellular space] + H+ [extracellular space] <-> L-Lysine [c0lr] + H+ [c0lr]
   Genes: fig|6666666.1104740.peg.397

117. CO2 transporter via diffusion
   CO2 [extracellular space] <-> CO2 [c0pr]
   Genes: unknown gene

118. ZN2t4
   K+ [c0pr] + Zn2+ [extracellular space] + H+ [c0pr] <-> Zn2+ [c0pr] + H+ [extracellular space] + K+ [extracellular space]
   Genes: unknown gene

119. manganese transport in via proton symport, EC 2.A.55.-.-
   Mn2+ [extracellular space] + H+ [extracellular space] <-> Mn2+ [c0pr] + H+ [c0pr]
   Genes: unknown gene

120. oxidized glutathione irreversible uniport
   Oxidized glutathione [extracellular space] -> Oxidized glutathione [c0pr]
   Genes: unknown gene

121. PHEt6, EC 2.A.3.1.-
   L-Phenylalanine [extracellular space] + H+ [extracellular space] -> H+ [c0pr] + L-Phenylalanine [c0pr]
   Genes: unknown gene

122. Octadecanoate transport via proton symport
   ocdca [extracellular space] + H+ [extracellular space] -> ocdca [c0pr] + H+ [c0pr]
   Genes: unknown gene

123. nonpolar amino acid transporting ATPase, EC 3.6.3.22
   H2O [c0pr] + L-Methionine [extracellular space] + ATP [c0pr] -> Phosphate [c0pr] + L-Methionine [c0pr] + ADP [c0pr] + H+ [c0pr]
   Genes: unknown gene

124. Menaquinone transport
   Menaquinone 7 [extracellular space] -> Menaquinone 7 [c0pr]
   Genes: unknown gene

125. Tetradecanoate transport via proton symport
   Myristic acid [extracellular space] + H+ [extracellular space] -> H+ [c0pr] + Myristic acid [c0pr]
   Genes: unknown gene

126. ATP phosphohydrolase polar amino acid importing, EC 3.6.3.21, 3.A.1.3.-
   H2O [c0pr] + ATP [c0pr] + L-Arginine [extracellular space] -> L-Arginine [c0pr] + Phosphate [c0pr] + ADP [c0pr] + H+ [c0pr]
   Genes: unknown gene

127. calcium transport in/out via proton antiporter, EC 2.A.19.-.-
   H+ [c0pr] + Ca2+ [extracellular space] <-> Ca2+ [c0pr] + H+ [extracellular space]
   Genes: unknown gene

128. putrescine transport via ABC system, EC 3.6.3.31
   Putrescine [extracellular space] + ATP [c0pr] + H2O [c0pr] -> Putrescine [c0pr] + Phosphate [c0pr] + H+ [c0pr] + ADP [c0pr]
   Genes: unknown gene

129. thiosulfate transport via ABC system, EC 3.6.3.25, 7.3.2.d
   H2S2O3 [extracellular space] + ATP [c0pr] + H2O [c0pr] -> H+ [c0pr] + ADP [c0pr] + Phosphate [c0pr] + H2S2O3 [c0pr]
   Genes: unknown gene Closed in the default model.

130. TYRt6, EC 2.A.3.1.-
   H+ [extracellular space] + L-Tyrosine [extracellular space] -> H+ [c0pr] + L-Tyrosine [c0pr]
   Genes: unknown gene

131. nonpolar amino acid transporting ATPase, EC 3.6.3.22
   ATP [c0pr] + L-Isoleucine [extracellular space] + H2O [c0pr] -> ADP [c0pr] + H+ [c0pr] + Phosphate [c0pr] + L-Isoleucine [c0pr]
   Genes: unknown gene

132. folate transport via proton simport
   Folate [extracellular space] + H+ [extracellular space] <-> H+ [c0pr] + Folate [c0pr]
   Genes: unknown gene

133. Trimetaphosphate transport in via proton symport
   Thiamine phosphate [extracellular space] + H+ [extracellular space] -> H+ [c0pr] + Thiamine phosphate [c0pr]
   Genes: unknown gene

134. 4-Hydroxybenzoate transport via proton symport
   4-Hydroxybenzoate [extracellular space] + H+ [extracellular space] -> 4-Hydroxybenzoate [c0pr] + H+ [c0pr]
   Genes: unknown gene

135. riboflavin transport in via proton symport
   Riboflavin [extracellular space] + H+ [extracellular space] -> H+ [c0pr] + Riboflavin [c0pr]
   Genes: unknown gene

136. spermidine transport via ABC system, EC 3.6.3.31
   Spermidine [extracellular space] + ATP [c0pr] + H2O [c0pr] -> Spermidine [c0pr] + H+ [c0pr] + ADP [c0pr] + Phosphate [c0pr]
   Genes: unknown gene Closed in the default model.

137. Nitrogen exchange, diffusion
   N2 [extracellular space] <-> N2 [c0pr]
   Genes: unknown gene

138. Heme transport via ABC system
   ATP [c0pr] + Heme [extracellular space] + H2O [c0pr] -> Phosphate [c0pr] + H+ [c0pr] + ADP [c0pr] + Heme [c0pr]
   Genes: unknown gene

139. transport of 4-hydroxybenzyl alcohol [extraorganism-cytosol](passive)
   4-Hydroxy-benzylalcohol [c0pr] -> 4-Hydroxy-benzylalcohol [extracellular space]
   Genes: unknown gene

140. Pectin transport in via proton symport
   Pectin [extracellular space] + H+ [extracellular space] -> Pectin [c0pr] + H+ [c0pr]

141. Glycoaldehydye reversible transport
   Glycolaldehyde [c0pr] <-> Glycolaldehyde [extracellular space]

142. acetate reversible transport via proton symport, EC 2.A.1.13.-
   Acetate [c0pr] + H+ [c0pr] <-> Acetate [extracellular space] + H+ [extracellular space]

143. propionate transport in via proton symport, EC 2.A.20.-.-
   Propionate [c0pr] + H+ [c0pr] <-> Propionate [extracellular space] + H+ [extracellular space]

144. rxn ACP TRANS 2
   ACP [extracellular space] -> ACP [c0pr]

145. cpd00047 c0 TRANSPORTER
   Formate [extracellular space] <-> Formate [c0pr]

146. cpd00239 c0 TRANSPORTER
   H2S [extracellular space] <-> H2S [c0pr]

147. Community_biomass
   0.5 Biomass [c0lr] + 0.5 Biomass [c0pr] -> Biomass [cytosol]

148. Copper transport via ABC system
   Cu2+ [extracellular space] + H2O [c0lr] + ATP [c0lr] -> Cu2+ [c0lr] + ADP [c0lr] + Phosphate [c0lr] + H+ [c0lr]
   Genes: fig|6666666.1104740.peg.1382 or fig|6666666.1104740.peg.1206 or fig|6666666.1104740.peg.1180 or fig|6666666.1104740.peg.342

149. Copper transporting ATPase, EC 3.6.3.-, 3.6.3.4, 3.A.3.-.-
   H2O [c0lr] + ATP [c0lr] + Cu2+ [c0lr] -> ADP [c0lr] + Phosphate [c0lr] + Cu2+ [extracellular space] + H+ [c0lr]
   Genes: fig|6666666.1104740.peg.1180 or fig|6666666.1104740.peg.342 or fig|6666666.1104740.peg.1382 or fig|6666666.1104740.peg.1206

150. Copper transport via ABC system
   H2O [c0pr] + ATP [c0pr] + Cu2+ [extracellular space] -> Cu2+ [c0pr] + ADP [c0pr] + Phosphate [c0pr] + H+ [c0pr]
   Genes: fig|6666666.670881.peg.670 or fig|6666666.670881.peg.260

151. Copper transporting ATPase, EC 3.6.3.-, 3.6.3.4, 3.A.3.-.-
   H2O [c0pr] + ATP [c0pr] + Cu2+ [c0pr] -> ADP [c0pr] + Phosphate [c0pr] + Cu2+ [extracellular space] + H+ [c0pr]
   Genes: fig|6666666.670881.peg.670 or fig|6666666.670881.peg.260

152. Mg2 plus importing ATPase, EC 3.6.3.2, 7.2.2.m
   Mg [extracellular space] + H2O [c0lr] + ATP [c0lr] -> Mg [c0lr] + ADP [c0lr] + Phosphate [c0lr] + H+ [c0lr]
   Genes: unknown gene

153. magnesium transport in/out via permease (no H+), EC 1.A.35.-.-
   Mg [c0lr] <-> Mg [extracellular space]
   Genes: fig|6666666.1104740.peg.1951

154. Mg2 plus importing ATPase, EC 3.6.3.2, 7.2.2.m
   H2O [c0pr] + ATP [c0pr] + Mg [extracellular space] <-> Mg [c0pr] + ADP [c0pr] + Phosphate [c0pr] + H+ [c0pr]
   Genes: unknown gene

Genes: fig|6666666.1104740.peg.697, fig|6666666.1104740.peg.436, fig|6666666.1104740.peg.434, fig|6666666.1104740.peg.698, fig|6666666.1104740.peg.342, fig|6666666.1104740.peg.1180, fig|6666666.1104740.peg.1206, fig|6666666.1104740.peg.1382, fig|6666666.1104740.peg.1874, fig|6666666.1104740.peg.1008, fig|6666666.1104740.peg.1492, fig|6666666.1104740.peg.912, fig|6666666.1104740.peg.1875, fig|6666666.1104740.peg.1959, fig|6666666.1104740.peg.1694, fig|6666666.1104740.peg.428, fig|6666666.1104740.peg.429, fig|6666666.1104740.peg.1935, fig|6666666.1104740.peg.1427, fig|6666666.1104740.peg.1428, fig|6666666.1104740.peg.174, fig|6666666.1104740.peg.1887, fig|6666666.1104740.peg.147, fig|6666666.1104740.peg.170, fig|6666666.1104740.peg.1191, fig|6666666.1104740.peg.568, fig|6666666.1104740.peg.866, fig|6666666.1104740.peg.1862, fig|6666666.1104740.peg.1757, fig|6666666.1104740.peg.1756, fig|6666666.1104740.peg.1755, fig|6666666.1104740.peg.1753, fig|6666666.1104740.peg.1754, fig|6666666.1104740.peg.397, fig|6666666.1104740.peg.97, fig|6666666.1104740.peg.865, fig|6666666.1104740.peg.1951, fig|6666666.1104740.peg.561, fig|6666666.1104740.peg.69, fig|6666666.1104740.peg.932, fig|6666666.1104740.peg.1799, fig|6666666.1104740.peg.1800, fig|6666666.1104740.peg.404, fig|6666666.1104740.peg.374, fig|6666666.1104740.peg.372, fig|6666666.1104740.peg.1521, fig|6666666.1104740.peg.403, fig|6666666.1104740.peg.373, fig|6666666.670881.peg.1127, fig|6666666.670881.peg.1132, fig|6666666.670881.peg.1330, fig|6666666.670881.peg.670, fig|6666666.670881.peg.260, fig|6666666.670881.peg.1333, fig|6666666.670881.peg.2784, fig|6666666.670881.peg.2785, fig|6666666.670881.peg.2080, fig|6666666.670881.peg.1331, fig|6666666.670881.peg.2549, fig|6666666.670881.peg.1360, fig|6666666.670881.peg.2719, fig|6666666.670881.peg.1709, fig|6666666.670881.peg.1358, fig|6666666.670881.peg.1810, fig|6666666.670881.peg.1804, fig|6666666.670881.peg.1808, fig|6666666.670881.peg.1809, fig|6666666.670881.peg.1802, fig|6666666.670881.peg.1811, fig|6666666.670881.peg.1807, fig|6666666.670881.peg.1806, fig|6666666.670881.peg.1803, fig|6666666.670881.peg.1805, fig|6666666.670881.peg.2163, fig|6666666.670881.peg.1689, fig|6666666.670881.peg.48, fig|6666666.670881.peg.231, fig|6666666.670881.peg.2604, fig|6666666.670881.peg.1309, fig|6666666.670881.peg.885, fig|6666666.670881.peg.2484, fig|6666666.670881.peg.2517, fig|6666666.670881.peg.1744, fig|6666666.670881.peg.716, fig|6666666.670881.peg.1714, fig|6666666.670881.peg.237

Subsystem: Transport